A KEGG organism pathway
Organism: Serratia marcescens SM39 (Prokaryotes > Bacteria > Enterobacteria > Serratia) (part 1 of 10)
The steps and any description are KEGG's general ones. This genome's genes are matched to them by orthology.

Reaction sequence 1
1. Acetyl-[acyl-carrier protein] + Malonyl-[acyl-carrier protein] <=> Acetoacetyl-[acp]. Acetyl-[acyl-carrier protein] + Malonyl-[acyl-carrier protein] <=> Acetoacetyl-[acp] + CO2 + Acyl-carrier protein (R04355, EC 2.3.1.179, 2.3.1.41). Catalysed by 3-oxoacyl-[acyl-carrier-protein] synthase I: fabB (SM39_2963); 3-oxoacyl-[acyl-carrier-protein] synthase II: SM39_1203, fabF (SM39_1378).
2. Acetoacetyl-[acp] <=> (3R)-3-Hydroxybutanoyl-[acyl-carrier protein]. (3R)-3-Hydroxybutanoyl-[acyl-carrier protein] + NADP+ <=> Acetoacetyl-[acp] + NADPH + H+ (R04533, EC 1.1.1.100). Catalysed by 3-oxoacyl-[acyl-carrier protein] reductase: fabG (SM39_1376), SM39_2504, SM39_3328, SM39_3894, SM39_4376, SM39_4956.
3. (3R)-3-Hydroxybutanoyl-[acyl-carrier protein] <=> But-2-enoyl-[acyl-carrier protein]. (3R)-3-Hydroxybutanoyl-[acyl-carrier protein] <=> But-2-enoyl-[acyl-carrier protein] + H2O (R04428, EC 4.2.1.59). Catalysed by 3-hydroxyacyl-[acyl-carrier protein] dehydratase / trans-2-decenoyl-[acyl-carrier protein] isomerase: fabA (SM39_1205); 3-hydroxyacyl-[acyl-carrier-protein] dehydratase: SM39_1831, fabZ (SM39_3377).
4. But-2-enoyl-[acyl-carrier protein] <=> Butyryl-[acp]. Butyryl-[acp] + NAD+ <=> But-2-enoyl-[acyl-carrier protein] + NADH + H+ (R04429, EC 1.3.1.9). Catalysed by enoyl-[acyl-carrier protein] reductase / trans-2-enoyl-CoA reductase (NAD+): SM39_1424.
5. Butyryl-[acp] + Malonyl-[acyl-carrier protein] <=> 3-Oxohexanoyl-[acp]. Butyryl-[acp] + Malonyl-[acyl-carrier protein] <=> 3-Oxohexanoyl-[acp] + CO2 + Acyl-carrier protein (R04952, EC 2.3.1.179, 2.3.1.41). Catalysed by 3-oxoacyl-[acyl-carrier-protein] synthase I: fabB; 3-oxoacyl-[acyl-carrier-protein] synthase II: SM39_1203, fabF.
6. 3-Oxohexanoyl-[acp] <=> (3R)-3-Hydroxyhexanoyl-[acyl-carrier protein]. (3R)-3-Hydroxyhexanoyl-[acyl-carrier protein] + NADP+ <=> 3-Oxohexanoyl-[acp] + NADPH + H+ (R04953, EC 1.1.1.100). Catalysed by 3-oxoacyl-[acyl-carrier protein] reductase: fabG, SM39_2504, SM39_3328, SM39_3894, SM39_4376, SM39_4956.
7. (3R)-3-Hydroxyhexanoyl-[acyl-carrier protein] <=> trans-Hex-2-enoyl-[acp]. (3R)-3-Hydroxyhexanoyl-[acyl-carrier protein] <=> trans-Hex-2-enoyl-[acp] + H2O (R04954, EC 4.2.1.59). Catalysed by 3-hydroxyacyl-[acyl-carrier protein] dehydratase / trans-2-decenoyl-[acyl-carrier protein] isomerase: fabA; 3-hydroxyacyl-[acyl-carrier-protein] dehydratase: SM39_1831, fabZ.
8. trans-Hex-2-enoyl-[acp] <=> Hexanoyl-[acp]. Hexanoyl-[acp] + NAD+ <=> trans-Hex-2-enoyl-[acp] + NADH + H+ (R04955, EC 1.3.1.9). Catalysed by enoyl-[acyl-carrier protein] reductase / trans-2-enoyl-CoA reductase (NAD+): SM39_1424.
9. Hexanoyl-[acp] + Malonyl-[acyl-carrier protein] <=> 3-Oxooctanoyl-[acp]. Hexanoyl-[acp] + Malonyl-[acyl-carrier protein] <=> 3-Oxooctanoyl-[acp] + CO2 + Acyl-carrier protein (R04957, EC 2.3.1.179, 2.3.1.41). Catalysed by 3-oxoacyl-[acyl-carrier-protein] synthase I: fabB; 3-oxoacyl-[acyl-carrier-protein] synthase II: SM39_1203, fabF.
10. 3-Oxooctanoyl-[acp] <=> (3R)-3-Hydroxyoctanoyl-[acyl-carrier protein]. (3R)-3-Hydroxyoctanoyl-[acyl-carrier protein] + NADP+ <=> 3-Oxooctanoyl-[acp] + NADPH + H+ (R04536, EC 1.1.1.100). Catalysed by 3-oxoacyl-[acyl-carrier protein] reductase: fabG, SM39_2504, SM39_3328, SM39_3894, SM39_4376, SM39_4956.
11. (3R)-3-Hydroxyoctanoyl-[acyl-carrier protein] <=> trans-Oct-2-enoyl-[acp]. (3R)-3-Hydroxyoctanoyl-[acyl-carrier protein] <=> trans-Oct-2-enoyl-[acp] + H2O (R04537, EC 4.2.1.59). Catalysed by 3-hydroxyacyl-[acyl-carrier protein] dehydratase / trans-2-decenoyl-[acyl-carrier protein] isomerase: fabA; 3-hydroxyacyl-[acyl-carrier-protein] dehydratase: SM39_1831, fabZ.
12. trans-Oct-2-enoyl-[acp] <=> Octanoyl-[acp]. Octanoyl-[acp] + NAD+ <=> trans-Oct-2-enoyl-[acp] + NADH + H+ (R04958, EC 1.3.1.9). Catalysed by enoyl-[acyl-carrier protein] reductase / trans-2-enoyl-CoA reductase (NAD+): SM39_1424.
13. Octanoyl-[acp] + Malonyl-[acyl-carrier protein] <=> 3-Oxodecanoyl-[acp]. Octanoyl-[acp] + Malonyl-[acyl-carrier protein] <=> 3-Oxodecanoyl-[acp] + CO2 + Acyl-carrier protein (R04960, EC 2.3.1.179, 2.3.1.41). Catalysed by 3-oxoacyl-[acyl-carrier-protein] synthase I: fabB; 3-oxoacyl-[acyl-carrier-protein] synthase II: SM39_1203, fabF.
14. 3-Oxodecanoyl-[acp] <=> (3R)-3-Hydroxydecanoyl-[acyl-carrier protein]. (3R)-3-Hydroxydecanoyl-[acyl-carrier protein] + NADP+ <=> 3-Oxodecanoyl-[acp] + NADPH (R04534, EC 1.1.1.100). Catalysed by 3-oxoacyl-[acyl-carrier protein] reductase: fabG, SM39_2504, SM39_3328, SM39_3894, SM39_4376, SM39_4956.
15. (3R)-3-Hydroxydecanoyl-[acyl-carrier protein] <=> trans-Dec-2-enoyl-[acp]. (3R)-3-Hydroxydecanoyl-[acyl-carrier protein] <=> trans-Dec-2-enoyl-[acp] + H2O (R04535, EC 4.2.1.59). Catalysed by 3-hydroxyacyl-[acyl-carrier protein] dehydratase / trans-2-decenoyl-[acyl-carrier protein] isomerase: fabA; 3-hydroxyacyl-[acyl-carrier-protein] dehydratase: SM39_1831, fabZ.
16. trans-Dec-2-enoyl-[acp] <=> Decanoyl-[acp]. Decanoyl-[acp] + NAD+ <=> trans-Dec-2-enoyl-[acp] + NADH + H+ (R04961, EC 1.3.1.9). Catalysed by enoyl-[acyl-carrier protein] reductase / trans-2-enoyl-CoA reductase (NAD+): SM39_1424.
17. Decanoyl-[acp] + Malonyl-[acyl-carrier protein] <=> 3-Oxododecanoyl-[acp]. Decanoyl-[acp] + Malonyl-[acyl-carrier protein] <=> 3-Oxododecanoyl-[acp] + CO2 + Acyl-carrier protein (R04963, EC 2.3.1.179, 2.3.1.41). Catalysed by 3-oxoacyl-[acyl-carrier-protein] synthase I: fabB; 3-oxoacyl-[acyl-carrier-protein] synthase II: SM39_1203, fabF.
18. 3-Oxododecanoyl-[acp] <=> (3R)-3-Hydroxydodecanoyl-[acyl-carrier protein]. (3R)-3-Hydroxydodecanoyl-[acyl-carrier protein] + NADP+ <=> 3-Oxododecanoyl-[acp] + NADPH + H+ (R04964, EC 1.1.1.100). Catalysed by 3-oxoacyl-[acyl-carrier protein] reductase: fabG, SM39_2504, SM39_3328, SM39_3894, SM39_4376, SM39_4956.
19. (3R)-3-Hydroxydodecanoyl-[acyl-carrier protein] <=> trans-Dodec-2-enoyl-[acp]. (3R)-3-Hydroxydodecanoyl-[acyl-carrier protein] <=> trans-Dodec-2-enoyl-[acp] + H2O (R04965, EC 4.2.1.59). Catalysed by 3-hydroxyacyl-[acyl-carrier protein] dehydratase / trans-2-decenoyl-[acyl-carrier protein] isomerase: fabA; 3-hydroxyacyl-[acyl-carrier-protein] dehydratase: SM39_1831, fabZ.
20. trans-Dodec-2-enoyl-[acp] <=> Dodecanoyl-[acyl-carrier protein]. Dodecanoyl-[acyl-carrier protein] + NAD+ <=> trans-Dodec-2-enoyl-[acp] + NADH + H+ (R04724, EC 1.3.1.9). Catalysed by enoyl-[acyl-carrier protein] reductase / trans-2-enoyl-CoA reductase (NAD+): SM39_1424.
21. Dodecanoyl-[acyl-carrier protein] + Malonyl-[acyl-carrier protein] <=> 3-Oxotetradecanoyl-[acp]. Dodecanoyl-[acyl-carrier protein] + Malonyl-[acyl-carrier protein] <=> 3-Oxotetradecanoyl-[acp] + CO2 + Acyl-carrier protein (R04726, EC 2.3.1.179, 2.3.1.41). Catalysed by 3-oxoacyl-[acyl-carrier-protein] synthase I: fabB; 3-oxoacyl-[acyl-carrier-protein] synthase II: SM39_1203, fabF.
22. 3-Oxotetradecanoyl-[acp] <=> (3R)-3-Hydroxytetradecanoyl-[acyl-carrier protein]. (3R)-3-Hydroxytetradecanoyl-[acyl-carrier protein] + NADP+ <=> 3-Oxotetradecanoyl-[acp] + NADPH + H+ (R04566, EC 1.1.1.100). Catalysed by 3-oxoacyl-[acyl-carrier protein] reductase: fabG, SM39_2504, SM39_3328, SM39_3894, SM39_4376, SM39_4956.
23. (3R)-3-Hydroxytetradecanoyl-[acyl-carrier protein] <=> trans-Tetradec-2-enoyl-[acp]. (3R)-3-Hydroxytetradecanoyl-[acyl-carrier protein] <=> trans-Tetradec-2-enoyl-[acp] + H2O (R04568, EC 4.2.1.59). Catalysed by 3-hydroxyacyl-[acyl-carrier protein] dehydratase / trans-2-decenoyl-[acyl-carrier protein] isomerase: fabA; 3-hydroxyacyl-[acyl-carrier-protein] dehydratase: SM39_1831, fabZ.
24. trans-Tetradec-2-enoyl-[acp] <=> Tetradecanoyl-[acp]. Tetradecanoyl-[acp] + NAD+ <=> trans-Tetradec-2-enoyl-[acp] + NADH + H+ (R04966, EC 1.3.1.9). Catalysed by enoyl-[acyl-carrier protein] reductase / trans-2-enoyl-CoA reductase (NAD+): SM39_1424.
25. Tetradecanoyl-[acp] + Malonyl-[acyl-carrier protein] <=> 3-Oxohexadecanoyl-[acp]. Tetradecanoyl-[acp] + Malonyl-[acyl-carrier protein] <=> 3-Oxohexadecanoyl-[acp] + CO2 + Acyl-carrier protein (R04968, EC 2.3.1.179, 2.3.1.41). Catalysed by 3-oxoacyl-[acyl-carrier-protein] synthase I: fabB; 3-oxoacyl-[acyl-carrier-protein] synthase II: SM39_1203, fabF.
26. 3-Oxohexadecanoyl-[acp] <=> (3R)-3-Hydroxypalmitoyl-[acyl-carrier protein]. (3R)-3-Hydroxypalmitoyl-[acyl-carrier protein] + NADP+ <=> 3-Oxohexadecanoyl-[acp] + NADPH + H+ (R04543, EC 1.1.1.100). Catalysed by 3-oxoacyl-[acyl-carrier protein] reductase: fabG, SM39_2504, SM39_3328, SM39_3894, SM39_4376, SM39_4956.
27. (3R)-3-Hydroxypalmitoyl-[acyl-carrier protein] <=> trans-Hexadec-2-enoyl-[acp]. (3R)-3-Hydroxypalmitoyl-[acyl-carrier protein] <=> trans-Hexadec-2-enoyl-[acp] + H2O (R04544, EC 4.2.1.59). Catalysed by 3-hydroxyacyl-[acyl-carrier protein] dehydratase / trans-2-decenoyl-[acyl-carrier protein] isomerase: fabA; 3-hydroxyacyl-[acyl-carrier-protein] dehydratase: SM39_1831, fabZ.
28. trans-Hexadec-2-enoyl-[acp] <=> Hexadecanoyl-[acp]. Hexadecanoyl-[acp] + NAD+ <=> trans-Hexadec-2-enoyl-[acp] + NADH + H+ (R04969, EC 1.3.1.9). Catalysed by enoyl-[acyl-carrier protein] reductase / trans-2-enoyl-CoA reductase (NAD+): SM39_1424.

Reaction sequence 2 (genes listed for only part of it)
1. Palmitoyl-CoA <=> trans-Hexadec-2-enoyl-CoA. Palmitoyl-CoA + FAD <=> trans-Hexadec-2-enoyl-CoA + FADH2 (R01279, EC 1.3.99.-). Catalysed by acyl-CoA dehydrogenase: fadE (SM39_0253).
2. trans-Hexadec-2-enoyl-CoA <=> (S)-3-Hydroxyhexadecanoyl-CoA. (S)-3-Hydroxyhexadecanoyl-CoA <=> trans-Hexadec-2-enoyl-CoA + H2O (R04738, EC 4.2.1.17). Catalysed by enoyl-CoA hydratase: paaF (SM39_2559); 3-hydroxyacyl-CoA dehydrogenase / enoyl-CoA hydratase / 3-hydroxybutyryl-CoA epimerase: fadJ (SM39_2975); 3-hydroxyacyl-CoA dehydrogenase / enoyl-CoA hydratase / 3-hydroxybutyryl-CoA epimerase / enoyl-CoA isomerase: fadB (SM39_4246).
3. (S)-3-Hydroxyhexadecanoyl-CoA <=> 3-Oxopalmitoyl-CoA. (S)-3-Hydroxyhexadecanoyl-CoA + NAD+ <=> 3-Oxopalmitoyl-CoA + NADH + H+ (R04737, EC 1.1.1.35). Catalysed by 3-hydroxyacyl-CoA dehydrogenase / enoyl-CoA hydratase / 3-hydroxybutyryl-CoA epimerase: fadJ; 3-hydroxyacyl-CoA dehydrogenase / enoyl-CoA hydratase / 3-hydroxybutyryl-CoA epimerase / enoyl-CoA isomerase: fadB.
4. 3-Oxopalmitoyl-CoA <=> Tetradecanoyl-CoA + Acetyl-CoA. Tetradecanoyl-CoA + Acetyl-CoA <=> CoA + 3-Oxopalmitoyl-CoA (R03991, EC 2.3.1.16). Catalysed by acetyl-CoA acyltransferase: fadI (SM39_2976), fadA (SM39_4247).
5. Tetradecanoyl-CoA <=> trans-Tetradec-2-enoyl-CoA. Tetradecanoyl-CoA + FAD <=> trans-Tetradec-2-enoyl-CoA + FADH2 (R03990, EC 1.3.99.-). Catalysed by acyl-CoA dehydrogenase: fadE.
6. trans-Tetradec-2-enoyl-CoA <=> (S)-3-Hydroxytetradecanoyl-CoA. (S)-3-Hydroxytetradecanoyl-CoA <=> trans-Tetradec-2-enoyl-CoA + H2O (R04740, EC 4.2.1.17). Catalysed by enoyl-CoA hydratase: paaF; 3-hydroxyacyl-CoA dehydrogenase / enoyl-CoA hydratase / 3-hydroxybutyryl-CoA epimerase: fadJ; 3-hydroxyacyl-CoA dehydrogenase / enoyl-CoA hydratase / 3-hydroxybutyryl-CoA epimerase / enoyl-CoA isomerase: fadB.
7. (S)-3-Hydroxytetradecanoyl-CoA <=> 3-Oxotetradecanoyl-CoA. (S)-3-Hydroxytetradecanoyl-CoA + NAD+ <=> 3-Oxotetradecanoyl-CoA + NADH (R04739, EC 1.1.1.35). Catalysed by 3-hydroxyacyl-CoA dehydrogenase / enoyl-CoA hydratase / 3-hydroxybutyryl-CoA epimerase: fadJ; 3-hydroxyacyl-CoA dehydrogenase / enoyl-CoA hydratase / 3-hydroxybutyryl-CoA epimerase / enoyl-CoA isomerase: fadB.
8. 3-Oxotetradecanoyl-CoA <=> Lauroyl-CoA + Acetyl-CoA. Lauroyl-CoA + Acetyl-CoA <=> CoA + 3-Oxotetradecanoyl-CoA (R03858, EC 2.3.1.16). Catalysed by acetyl-CoA acyltransferase: fadI, fadA.
9. Lauroyl-CoA <=> 2-trans-Dodecenoyl-CoA. Lauroyl-CoA + FAD <=> 2-trans-Dodecenoyl-CoA + FADH2 (R03857, EC 1.3.99.-). Catalysed by acyl-CoA dehydrogenase: fadE.
10. 2-trans-Dodecenoyl-CoA <=> (S)-3-Hydroxydodecanoyl-CoA. (S)-3-Hydroxydodecanoyl-CoA <=> 2-trans-Dodecenoyl-CoA + H2O (R04170, EC 4.2.1.17). Catalysed by enoyl-CoA hydratase: paaF; 3-hydroxyacyl-CoA dehydrogenase / enoyl-CoA hydratase / 3-hydroxybutyryl-CoA epimerase: fadJ; 3-hydroxyacyl-CoA dehydrogenase / enoyl-CoA hydratase / 3-hydroxybutyryl-CoA epimerase / enoyl-CoA isomerase: fadB.
11. (S)-3-Hydroxydodecanoyl-CoA <=> 3-Oxododecanoyl-CoA. (S)-3-Hydroxydodecanoyl-CoA + NAD+ <=> 3-Oxododecanoyl-CoA + NADH + H+ (R04741, EC 1.1.1.35). Catalysed by 3-hydroxyacyl-CoA dehydrogenase / enoyl-CoA hydratase / 3-hydroxybutyryl-CoA epimerase: fadJ; 3-hydroxyacyl-CoA dehydrogenase / enoyl-CoA hydratase / 3-hydroxybutyryl-CoA epimerase / enoyl-CoA isomerase: fadB.
12. 3-Oxododecanoyl-CoA <=> Decanoyl-CoA + Acetyl-CoA. Decanoyl-CoA + Acetyl-CoA <=> CoA + 3-Oxododecanoyl-CoA (R04742, EC 2.3.1.16). Catalysed by acetyl-CoA acyltransferase: fadI, fadA.
13. Decanoyl-CoA <=> trans-Dec-2-enoyl-CoA. Decanoyl-CoA + FAD <=> trans-Dec-2-enoyl-CoA + FADH2 (R04754, EC 1.3.99.-). Catalysed by acyl-CoA dehydrogenase: fadE.
14. trans-Dec-2-enoyl-CoA <=> (S)-Hydroxydecanoyl-CoA. (S)-Hydroxydecanoyl-CoA <=> trans-Dec-2-enoyl-CoA + H2O (R04744, EC 4.2.1.17). Catalysed by enoyl-CoA hydratase: paaF; 3-hydroxyacyl-CoA dehydrogenase / enoyl-CoA hydratase / 3-hydroxybutyryl-CoA epimerase: fadJ; 3-hydroxyacyl-CoA dehydrogenase / enoyl-CoA hydratase / 3-hydroxybutyryl-CoA epimerase / enoyl-CoA isomerase: fadB.
15. (S)-Hydroxydecanoyl-CoA <=> 3-Oxodecanoyl-CoA. Reaction R04743. No gene is listed for this step.
16. 3-Oxodecanoyl-CoA <=> Octanoyl-CoA + Acetyl-CoA. Octanoyl-CoA + Acetyl-CoA <=> CoA + 3-Oxodecanoyl-CoA (R03778, EC 2.3.1.16). Catalysed by acetyl-CoA acyltransferase: fadI, fadA.
17. Octanoyl-CoA <=> trans-Oct-2-enoyl-CoA. Octanoyl-CoA + FAD <=> trans-Oct-2-enoyl-CoA + FADH2 (R03777, EC 1.3.99.-). Catalysed by acyl-CoA dehydrogenase: fadE.
18. trans-Oct-2-enoyl-CoA <=> (S)-3-Hydroxyoctanoyl-CoA. (S)-3-Hydroxyoctanoyl-CoA <=> trans-Oct-2-enoyl-CoA + H2O (R04746, EC 4.2.1.17). Catalysed by enoyl-CoA hydratase: paaF; 3-hydroxyacyl-CoA dehydrogenase / enoyl-CoA hydratase / 3-hydroxybutyryl-CoA epimerase: fadJ; 3-hydroxyacyl-CoA dehydrogenase / enoyl-CoA hydratase / 3-hydroxybutyryl-CoA epimerase / enoyl-CoA isomerase: fadB.
19. (S)-3-Hydroxyoctanoyl-CoA <=> 3-Oxooctanoyl-CoA. (S)-3-Hydroxyoctanoyl-CoA + NAD+ <=> 3-Oxooctanoyl-CoA + NADH + H+ (R04745, EC 1.1.1.35). Catalysed by 3-hydroxyacyl-CoA dehydrogenase / enoyl-CoA hydratase / 3-hydroxybutyryl-CoA epimerase: fadJ; 3-hydroxyacyl-CoA dehydrogenase / enoyl-CoA hydratase / 3-hydroxybutyryl-CoA epimerase / enoyl-CoA isomerase: fadB.
20. 3-Oxooctanoyl-CoA <=> Hexanoyl-CoA + Acetyl-CoA. Hexanoyl-CoA + Acetyl-CoA <=> CoA + 3-Oxooctanoyl-CoA (R04747, EC 2.3.1.16). Catalysed by acetyl-CoA acyltransferase: fadI, fadA.
21. Hexanoyl-CoA <=> trans-Hex-2-enoyl-CoA. Hexanoyl-CoA + FAD <=> trans-Hex-2-enoyl-CoA + FADH2 (R04751, EC 1.3.99.-). Catalysed by acyl-CoA dehydrogenase: fadE.
22. trans-Hex-2-enoyl-CoA <=> (S)-Hydroxyhexanoyl-CoA. (S)-Hydroxyhexanoyl-CoA <=> trans-Hex-2-enoyl-CoA + H2O (R04749, EC 4.2.1.17). Catalysed by enoyl-CoA hydratase: paaF; 3-hydroxyacyl-CoA dehydrogenase / enoyl-CoA hydratase / 3-hydroxybutyryl-CoA epimerase: fadJ; 3-hydroxyacyl-CoA dehydrogenase / enoyl-CoA hydratase / 3-hydroxybutyryl-CoA epimerase / enoyl-CoA isomerase: fadB.
23. (S)-Hydroxyhexanoyl-CoA <=> 3-Oxohexanoyl-CoA. (S)-Hydroxyhexanoyl-CoA + NAD+ <=> 3-Oxohexanoyl-CoA + NADH + H+ (R04748, EC 1.1.1.35). Catalysed by 3-hydroxyacyl-CoA dehydrogenase / enoyl-CoA hydratase / 3-hydroxybutyryl-CoA epimerase: fadJ; 3-hydroxyacyl-CoA dehydrogenase / enoyl-CoA hydratase / 3-hydroxybutyryl-CoA epimerase / enoyl-CoA isomerase: fadB.
24. 3-Oxohexanoyl-CoA <=> Butanoyl-CoA + Acetyl-CoA. Acetyl-CoA + Butanoyl-CoA <=> CoA + 3-Oxohexanoyl-CoA (R01177, EC 2.3.1.16, 2.3.1.9). Catalysed by acetyl-CoA C-acetyltransferase: SM39_4920; acetyl-CoA acyltransferase: fadI, fadA.
25. Butanoyl-CoA <=> Crotonoyl-CoA. Butanoyl-CoA + FAD <=> FADH2 + Crotonoyl-CoA (R01175, EC 1.3.99.-). Catalysed by acyl-CoA dehydrogenase: fadE.
26. Crotonoyl-CoA <=> (S)-3-Hydroxybutanoyl-CoA. (S)-3-Hydroxybutanoyl-CoA <=> Crotonoyl-CoA + H2O (R03026, EC 4.2.1.17). Catalysed by enoyl-CoA hydratase: paaF; 3-hydroxyacyl-CoA dehydrogenase / enoyl-CoA hydratase / 3-hydroxybutyryl-CoA epimerase: fadJ; 3-hydroxyacyl-CoA dehydrogenase / enoyl-CoA hydratase / 3-hydroxybutyryl-CoA epimerase / enoyl-CoA isomerase: fadB.
27. (S)-3-Hydroxybutanoyl-CoA <=> Acetoacetyl-CoA. (S)-3-Hydroxybutanoyl-CoA + NAD+ <=> Acetoacetyl-CoA + NADH + H+ (R01975, EC 1.1.1.35). Catalysed by 3-hydroxyacyl-CoA dehydrogenase / enoyl-CoA hydratase / 3-hydroxybutyryl-CoA epimerase: fadJ; 3-hydroxyacyl-CoA dehydrogenase / enoyl-CoA hydratase / 3-hydroxybutyryl-CoA epimerase / enoyl-CoA isomerase: fadB.
28. Acetoacetyl-CoA <=> Acetyl-CoA. 2 Acetyl-CoA <=> CoA + Acetoacetyl-CoA (R00238, EC 2.3.1.16, 2.3.1.9). Catalysed by acetyl-CoA C-acetyltransferase: SM39_4920; acetyl-CoA acyltransferase: fadI, fadA.

Reaction sequence 3 (genes listed for only part of it)
1. GTP <=> Formamidopyrimidine nucleoside triphosphate. GTP + H2O <=> Formamidopyrimidine nucleoside triphosphate (R00428, EC 3.5.4.16). Catalysed by GTP cyclohydrolase IA: folE (SM39_0994); GTP cyclohydrolase IB: SM39_2059.
2. Formamidopyrimidine nucleoside triphosphate <=> 2,5-Diaminopyrimidine nucleoside triphosphate. Formamidopyrimidine nucleoside triphosphate + H2O <=> 2,5-Diaminopyrimidine nucleoside triphosphate + Formate (R05046, EC 3.5.4.16). Catalysed by GTP cyclohydrolase IA: folE; GTP cyclohydrolase IB: SM39_2059.
3. 2,5-Diaminopyrimidine nucleoside triphosphate <=> 2,5-Diamino-6-(5'-triphosphoryl-3',4'-trihydroxy-2'-oxopentyl)-amino-4-oxopyrimidine (R05048, EC 3.5.4.16). Catalysed by GTP cyclohydrolase IA: folE; GTP cyclohydrolase IB: SM39_2059.
4. 2,5-Diamino-6-(5'-triphosphoryl-3',4'-trihydroxy-2'-oxopentyl)-amino-4-oxopyrimidine <=> 7,8-Dihydroneopterin 3'-triphosphate. 7,8-Dihydroneopterin 3'-triphosphate + H2O <=> 2,5-Diamino-6-(5'-triphosphoryl-3',4'-trihydroxy-2'-oxopentyl)-amino-4-oxopyrimidine (R04639, EC 3.5.4.16). Catalysed by GTP cyclohydrolase IA: folE; GTP cyclohydrolase IB: SM39_2059.
5. 7,8-Dihydroneopterin 3'-triphosphate <=> Dihydroneopterin phosphate. 7,8-Dihydroneopterin 3'-triphosphate + H2O <=> Dihydroneopterin phosphate + Diphosphate (R04638, EC 3.6.1.67). Catalysed by dihydroneopterin triphosphate diphosphatase: nudB (SM39_2254).
6. Dihydroneopterin phosphate <=> 7,8-Dihydroneopterin. Reaction R04621. No gene is listed for this step.
Alternative to steps 5-6: 7,8-Dihydroneopterin 3'-triphosphate <=> 7,8-Dihydroneopterin. 7,8-Dihydroneopterin 3'-triphosphate + 3 H2O <=> 7,8-Dihydroneopterin + 3 Orthophosphate (R04620, EC 3.1.3.1). Catalysed by alkaline phosphatase: phoA (SM39_0968), SM39_3714.
7. 7,8-Dihydroneopterin <=> 6-(Hydroxymethyl)-7,8-dihydropterin. 7,8-Dihydroneopterin <=> Glycolaldehyde + 6-(Hydroxymethyl)-7,8-dihydropterin (R03504, EC 4.1.2.25). Catalysed by 7,8-dihydroneopterin aldolase/epimerase/oxygenase: folB (SM39_3723).
8. 6-(Hydroxymethyl)-7,8-dihydropterin <=> 6-Hydroxymethyl-7,8-dihydropterin diphosphate. ATP + 6-(Hydroxymethyl)-7,8-dihydropterin <=> AMP + 6-Hydroxymethyl-7,8-dihydropterin diphosphate (R03503, EC 2.7.6.3). Catalysed by 2-amino-4-hydroxy-6-hydroxymethyldihydropteridine diphosphokinase: folK (SM39_3584).
9. From the product of step 7: 6-(Hydroxymethyl)-7,8-dihydropterin <=> Dihydropteroate. 6-(Hydroxymethyl)-7,8-dihydropterin + 4-Aminobenzoate <=> Dihydropteroate + H2O (R03066, EC 2.5.1.15). Catalysed by dihydropteroate synthase: folP (SM39_4768); dihydropteroate synthase type 1: sulI1 (SM39_pSMC1_36), sulI2 (SM39_pSMC1_47).
10. From the product of step 8: 6-Hydroxymethyl-7,8-dihydropterin diphosphate <=> Dihydropteroate. 6-Hydroxymethyl-7,8-dihydropterin diphosphate + 4-Aminobenzoate <=> Diphosphate + Dihydropteroate (R03067, EC 2.5.1.15). Catalysed by dihydropteroate synthase: folP; dihydropteroate synthase type 1: sulI1, sulI2.
11. Dihydropteroate <=> Dihydrofolate. ATP + Dihydropteroate + L-Glutamate <=> ADP + Orthophosphate + Dihydrofolate (R02237, EC 6.3.2.12, 6.3.2.17). Catalysed by dihydrofolate synthase / folylpolyglutamate synthase: folC (SM39_2934).
12. Dihydrofolate <=> Tetrahydrofolate. Tetrahydrofolate + NAD+ <=> Dihydrofolate + NADH + H+ (R00936, EC 1.5.1.3). Catalysed by dihydrofolate reductase: folA (SM39_0034); dihydromonapterin reductase / dihydrofolate reductase: SM39_2018. Alternatively: Tetrahydrofolate + NADP+ <=> Dihydrofolate + NADPH + H+ (R00939, EC 1.5.1.3). Catalysed by dihydrofolate reductase: folA; dihydromonapterin reductase / dihydrofolate reductase: SM39_2018.

Reaction sequence 4
1. Acetyl-CoA + Oxaloacetate <=> Citrate. Citrate + CoA <=> Acetyl-CoA + H2O + Oxaloacetate (R00351, EC 2.3.3.1, 2.3.3.5). Catalysed by citrate synthase: gltA (SM39_0677); 2-methylcitrate synthase: prpC (SM39_0903).
2. Citrate <=> Isocitrate. Citrate <=> cis-Aconitate + H2O (R01325, EC 4.2.1.3). Catalysed by aconitate hydratase: acnA (SM39_2104); aconitate hydratase 2 / 2-methylisocitrate dehydratase: acnB (SM39_3602). Then: Isocitrate <=> cis-Aconitate + H2O (R01900, EC 4.2.1.3). Catalysed by aconitate hydratase: acnA; aconitate hydratase 2 / 2-methylisocitrate dehydratase: acnB. Alternatively: Citrate <=> Isocitrate (R01324, EC 4.2.1.3). Catalysed by aconitate hydratase: acnA; aconitate hydratase 2 / 2-methylisocitrate dehydratase: acnB.
3. Isocitrate <=> 2-Oxoglutarate. Isocitrate + NADP+ <=> Oxalosuccinate + NADPH + H+ (R01899, EC 1.1.1.42). Catalysed by isocitrate dehydrogenase: icdA (SM39_1506). Then: Oxalosuccinate <=> 2-Oxoglutarate + CO2 (R00268, EC 1.1.1.42). Catalysed by isocitrate dehydrogenase: icdA. Alternatively: Isocitrate + NADP+ <=> 2-Oxoglutarate + CO2 + NADPH + H+ (R00267, EC 1.1.1.42). Catalysed by isocitrate dehydrogenase: icdA.
4. 2-Oxoglutarate + Enzyme N6-(lipoyl)lysine => [Dihydrolipoyllysine-residue succinyltransferase] S-succinyldihydrolipoyllysine. 2-Oxoglutarate + Thiamin diphosphate <=> 3-Carboxy-1-hydroxypropyl-ThPP + CO2 (R00621, EC 1.2.4.2). Catalysed by 2-oxoglutarate dehydrogenase E1 component: sucA (SM39_0682). Then: 3-Carboxy-1-hydroxypropyl-ThPP + Enzyme N6-(lipoyl)lysine <=> [Dihydrolipoyllysine-residue succinyltransferase] S-succinyldihydrolipoyllysine + Thiamin diphosphate (R03316, EC 1.2.4.2). Catalysed by 2-oxoglutarate dehydrogenase E1 component: sucA. Alternatively: 2-Oxoglutarate + Enzyme N6-(lipoyl)lysine <=> [Dihydrolipoyllysine-residue succinyltransferase] S-succinyldihydrolipoyllysine + CO2 (R01700, EC 1.2.4.2). Catalysed by 2-oxoglutarate dehydrogenase E1 component: sucA.
5. [Dihydrolipoyllysine-residue succinyltransferase] S-succinyldihydrolipoyllysine => Succinyl-CoA + Enzyme N6-(dihydrolipoyl)lysine. Succinyl-CoA + Enzyme N6-(dihydrolipoyl)lysine <=> CoA + [Dihydrolipoyllysine-residue succinyltransferase] S-succinyldihydrolipoyllysine (R02570, EC 2.3.1.61). Catalysed by 2-oxoglutarate dehydrogenase E2 component (dihydrolipoamide succinyltransferase): sucB (SM39_0683).
6. Enzyme N6-(dihydrolipoyl)lysine <=> Enzyme N6-(lipoyl)lysine. Enzyme N6-(dihydrolipoyl)lysine + NAD+ <=> Enzyme N6-(lipoyl)lysine + NADH + H+ (R07618, EC 1.8.1.4). Catalysed by dihydrolipoyl dehydrogenase: lpdA (SM39_3604), SM39_4647.
7. Succinyl-CoA <=> Succinate. ATP + Succinate + CoA <=> ADP + Orthophosphate + Succinyl-CoA (R00405, EC 6.2.1.5). Catalysed by succinyl-CoA synthetase alpha subunit: sucD (SM39_0685); succinyl-CoA synthetase beta subunit: sucC (SM39_0684).
8. Succinate <=> Fumarate. Quinone + Succinate <=> Hydroquinone + Fumarate (R02164, EC 1.3.5.1). Catalysed by succinate dehydrogenase flavoprotein subunit: sdhA (SM39_0680); succinate dehydrogenase iron-sulfur subunit: sdhB (SM39_0681); succinate dehydrogenase cytochrome b subunit: sdhC (SM39_0678); succinate dehydrogenase membrane anchor subunit: sdhD (SM39_0679); succinate dehydrogenase flavoprotein subunit: frdA (SM39_4698); succinate dehydrogenase iron-sulfur subunit: frdB (SM39_4697); succinate dehydrogenase subunit C: frdC (SM39_4696); succinate dehydrogenase subunit D: frdD (SM39_4695).
9. Fumarate <=> (S)-Malate. (S)-Malate <=> Fumarate + H2O (R01082, EC 4.2.1.2). Catalysed by fumarate hydratase, class I: fumA (SM39_3615); fumarate hydratase, class II: fumC (SM39_1728).
10. (S)-Malate <=> Oxaloacetate. (S)-Malate + NAD+ <=> Oxaloacetate + NADH + H+ (R00342, EC 1.1.1.37). Catalysed by malate dehydrogenase: mdh (SM39_4751). Alternatively: (S)-Malate + Quinone <=> Oxaloacetate + Hydroquinone (R00361, EC 1.1.5.4). Catalysed by malate dehydrogenase (quinone): mqo (SM39_0967).

Reaction sequence 5
1. 5-Phospho-alpha-D-ribose 1-diphosphate + L-Glutamine <=> 5-Phosphoribosylamine. 5-Phosphoribosylamine + Diphosphate + L-Glutamate <=> L-Glutamine + 5-Phospho-alpha-D-ribose 1-diphosphate + H2O (R01072, EC 2.4.2.14). Catalysed by amidophosphoribosyltransferase: purF (SM39_2931).
2. 5-Phosphoribosylamine <=> 5'-Phosphoribosylglycinamide. ATP + 5-Phosphoribosylamine + Glycine <=> ADP + Orthophosphate + 5'-Phosphoribosylglycinamide (R04144, EC 6.3.4.13). Catalysed by phosphoribosylamine---glycine ligase: purD (SM39_4209).
3. 5'-Phosphoribosylglycinamide <=> 5'-Phosphoribosyl-N-formylglycinamide. 10-Formyltetrahydrofolate + 5'-Phosphoribosylglycinamide <=> Tetrahydrofolate + 5'-Phosphoribosyl-N-formylglycinamide (R04325, EC 2.1.2.2). Catalysed by phosphoribosylglycinamide formyltransferase 1: purN (SM39_3137). Alternatively: Formate + ATP + 5'-Phosphoribosylglycinamide <=> ADP + Orthophosphate + 5'-Phosphoribosyl-N-formylglycinamide (R06974, EC 6.3.1.21). Catalysed by phosphoribosylglycinamide formyltransferase 2: purT (SM39_2283).
4. 5'-Phosphoribosyl-N-formylglycinamide <=> 2-(Formamido)-N1-(5'-phosphoribosyl)acetamidine. ATP + 5'-Phosphoribosyl-N-formylglycinamide + L-Glutamine + H2O <=> ADP + Orthophosphate + 2-(Formamido)-N1-(5'-phosphoribosyl)acetamidine + L-Glutamate (R04463, EC 6.3.5.3). Catalysed by phosphoribosylformylglycinamidine synthase: purL (SM39_3254).
5. 2-(Formamido)-N1-(5'-phosphoribosyl)acetamidine <=> Aminoimidazole ribotide. ATP + 2-(Formamido)-N1-(5'-phosphoribosyl)acetamidine <=> ADP + Orthophosphate + Aminoimidazole ribotide (R04208, EC 6.3.3.1). Catalysed by phosphoribosylformylglycinamidine cyclo-ligase: purM (SM39_3136).
6. Aminoimidazole ribotide <=> 5-Carboxyamino-1-(5-phospho-D-ribosyl)imidazole. ATP + Aminoimidazole ribotide + HCO3- <=> ADP + Orthophosphate + 5-Carboxyamino-1-(5-phospho-D-ribosyl)imidazole (R07404, EC 6.3.4.18). Catalysed by 5-(carboxyamino)imidazole ribonucleotide synthase: purK (SM39_0508).
7. 5-Carboxyamino-1-(5-phospho-D-ribosyl)imidazole <=> 1-(5-Phospho-D-ribosyl)-5-amino-4-imidazolecarboxylate (R07405, EC 5.4.99.18). Catalysed by 5-(carboxyamino)imidazole ribonucleotide mutase: purE (SM39_0509).
8. 1-(5-Phospho-D-ribosyl)-5-amino-4-imidazolecarboxylate <=> 1-(5'-Phosphoribosyl)-5-amino-4-(N-succinocarboxamide)-imidazole. ATP + 1-(5-Phospho-D-ribosyl)-5-amino-4-imidazolecarboxylate + L-Aspartate <=> ADP + Orthophosphate + 1-(5'-Phosphoribosyl)-5-amino-4-(N-succinocarboxamide)-imidazole (R04591, EC 6.3.2.6). Catalysed by phosphoribosylaminoimidazole-succinocarboxamide synthase: purC (SM39_3110).
9. 1-(5'-Phosphoribosyl)-5-amino-4-(N-succinocarboxamide)-imidazole <=> 1-(5'-Phosphoribosyl)-5-amino-4-imidazolecarboxamide. 1-(5'-Phosphoribosyl)-5-amino-4-(N-succinocarboxamide)-imidazole <=> Fumarate + 1-(5'-Phosphoribosyl)-5-amino-4-imidazolecarboxamide (R04559, EC 4.3.2.2). Catalysed by adenylosuccinate lyase: purB (SM39_1499).

The pathway described above: Metabolic pathways - Serratia marcescens SM39
KEGG pathway smar01100
Class: Pathway map
